One subsystem of AGORA2 Enterococcus faecium 9830091 5, a genome-scale metabolic model of Enterococcus faecium 9830091 5, version 2.01: 24 reactions and 23 genes.

- ATP + 2-deoxy-D-ribose -> 2-deoxy-D-ribose 5-phosphate(2-) + ADP + proton in the cytosol. Deoxyribokinase (EC 2.7.1.15), encoded by SGG_RS05330. Rhea 30874; KEGG R02750; MetaNetX MNXR97781.
- 2-deoxy-D-ribose 5-phosphate(2-) <-> Acetaldehyde + Glyceraldehyde 3-phosphate in the cytosol. 2-Deoxy-D-ribose-5-phosphate acetaldehyde-lyase (EC 4.1.2.4), encoded by SGG_RS03580. MetaNetX MNXR50871.
- Glyceraldehyde 3-phosphate + Sedoheptulose 7-phosphate <-> D-Erythrose 4-phosphate + D-Fructose 6-phosphate in the cytosol. Transaldolase (EC 2.2.1.2), encoded by 1157433.3.950_41.peg. KEGG R01827; MetaNetX MNXR104715.
- Sedoheptulose 1,7-bisphosphate <-> Dihydroxyacetone phosphate + D-Erythrose 4-phosphate in the cytosol. Sedoheptulose 1,7-bisphosphate D-glyceraldehyde-3-phosphate-lyase (EC 4.1.2.13), encoded by (SGG_RS10470 or SGG_RS04940) or SGG_RS15325. MetaNetX MNXR2186.
- D-Erythrose 4-phosphate + D-xylulose 5-phosphate(2-) <-> D-Fructose 6-phosphate + Glyceraldehyde 3-phosphate in the cytosol. Transketolase (EC 2.2.1.1), encoded by 1157433.3.1155_42.peg. KEGG R01830; MetaNetX MNXR104869.
- alpha-D-Ribose 5-phosphate + D-xylulose 5-phosphate(2-) <-> Glyceraldehyde 3-phosphate + Sedoheptulose 7-phosphate in the cytosol. Transketolase (EC 2.2.1.1), encoded by 1157433.3.1155_42.peg. MetaNetX MNXR104868.
- ATP + Sedoheptulose 7-phosphate -> ADP + proton + Sedoheptulose 1,7-bisphosphate in the cytosol. ATPSedoheptulose 7-phosphate 1-phosphotransferase (EC 2.7.1.11), encoded by SGG_RS11560. MetaNetX MNXR4174.
- 2-Deoxy-D-ribose 1-phosphate <-> 2-deoxy-D-ribose 5-phosphate(2-) in the cytosol. 2-Deoxy-D-Ribose 1-Phosphate 1, 5-Phosphomutase Ec:5.4.2.7, encoded by SGG_RS03610. MetaNetX MNXR4396.
- beta-D-glucose 6-phosphate + Nicotinamide adenine dinucleotide phosphate <-> 6-phospho-D-glucono-1,5-lactone + proton + Nicotinamide adenine dinucleotide phosphate - reduced in the cytosol. beta-D-Glucose-6-phosphateNADP+ 1-oxoreductase (EC 1.1.1.49), encoded by 1157433.3.1549_46.peg. MetaNetX MNXR2456.
- 6-phospho-D-glucono-1,5-lactone + Water -> 6-Phospho-D-gluconate + proton in the cytosol. 6-Phosphogluconolactonase (EC 3.1.1.31), encoded by 1157433.3.1840_32.peg. Rhea 12559; KEGG R02035; MetaNetX MNXR102539.
- 6-Phospho-D-gluconate + Nicotinamide adenine dinucleotide phosphate -> Carbon dioxide + Nicotinamide adenine dinucleotide phosphate - reduced + D-ribulose 5-phosphate(2-) in the cytosol. Phosphogluconate Dehydrogenase (EC 1.1.1.351, 1.1.1.44), encoded by 1157433.3.1685_18.peg or 1157433.3.962_18.peg. Rhea 10119; KEGG R01528; MetaNetX MNXR100389.
- D-ribulose 5-phosphate(2-) <-> D-xylulose 5-phosphate(2-) in the cytosol. Ribulose 5-Phosphate 3-Epimerase (EC 5.1.3.1), encoded by SGG_RS06070. KEGG R01529; MetaNetX MNXR104083.
- hydrogenphosphate + D-xylulose 5-phosphate(2-) -> Acetyl phosphate + Glyceraldehyde 3-phosphate + Water in the cytosol. D-Xylulose 5-phosphate D-glyceraldehyde-3-phosphate-lyase (EC 4.1.2.22), encoded by SGG_RS07175. MetaNetX MNXR79509.
- alpha-D-Ribose 5-phosphate <-> D-ribulose 5-phosphate(2-) in the cytosol. Ribose-5-Phosphate Isomerase (EC 5.3.1.6), encoded by 1157433.3.60_39.peg. MetaNetX MNXR104084.
- D-Glucose 6-phosphate + Nicotinamide adenine dinucleotide phosphate -> 6-phospho-D-glucono-1,5-lactone + proton + Nicotinamide adenine dinucleotide phosphate - reduced in the cytosol. glucose 6-phosphate dehydrogenase, encoded by 1157433.3.1549_46.peg.
- ATP + D-gluconate -> 6-Phospho-D-gluconate + ADP + proton in the cytosol. gluconokinase (EC 2.7.1.12), encoded by SGG_RS05655. Rhea 19436; KEGG R01737; MetaNetX MNXR100390.
- beta D-glucose + Nicotinamide adenine dinucleotide <-> Gluconolactone + proton + Nicotinamide adenine dinucleotide - reduced in the cytosol. beta-D-Glucose:NAD+ 1-oxoreductase (EC 1.1.1.47), encoded by 1157433.3.788_16.peg or 1157433.3.984_16.peg. MetaNetX MNXR14840.
- beta D-glucose + Nicotinamide adenine dinucleotide phosphate <-> Gluconolactone + proton + Nicotinamide adenine dinucleotide phosphate - reduced in the cytosol. beta-D-Glucose:NADP+ 1-oxoreductase (EC 1.1.1.47), encoded by 1157433.3.788_16.peg or 1157433.3.984_16.peg. MetaNetX MNXR6068.
- alpha-D-Ribose 1-phosphate <-> alpha-D-Ribose 5-phosphate in the cytosol. Phosphopentomutase (EC 5.4.2.-, 5.4.2.2, 5.4.2.7), encoded by SGG_RS03610. MetaNetX MNXR103115.
- ATP + alpha-D-Ribose 5-phosphate <-> AMP + proton + 5-Phospho-alpha-D-ribose 1-diphosphate in the cytosol. Phosphoribosylpyrophosphate Synthetase (EC 2.7.6.1), encoded by SGG_RS14990 or SGG_RS05990. MetaNetX MNXR103215.
- ATP + D-ribose -> ADP + proton + alpha-D-Ribose 5-phosphate in the cytosol. Ribokinase (EC 2.7.1.15), encoded by SGG_RS05330. MetaNetX MNXR103431.
- ATP + D-ribulose -> ADP + proton + D-ribulose 5-phosphate(2-) in the cytosol. D-Ribulokinase (EC 2.7.1.47), encoded by SGG_RS12325.
- ATP + L-Ribulose -> ADP + proton + L-Ribulose 5-phosphate in the cytosol. L-ribulokinase (L-ribulose) (EC 2.7.1.16), encoded by SGG_RS12325. MetaNetX MNXR5448.
- ATP + D-xylulose -> ADP + proton + D-xylulose 5-phosphate(2-) in the cytosol. Xylulokinase (EC 2.7.1.17), encoded by SGG_RS05740. KEGG R01639; MetaNetX MNXR105255.

Subsystem: Pentose phosphate pathway